Phospholipid Biosynthesis CL(15:0/10:0/15:0/10:0) (SMP0656020)

Organism: Haemophilus haemolyticus M19501
Category: Metabolite Pathway / Metabolic
Propagated by homology from SMP0001820

Description
Phospholipids are membrane components in E. coli. The major phospholipids of E. coli are phosphatidylethanolamine, phosphatidylglycerol, and cardiolipin. All phospholipids contain sn-glycerol-3-phosphate esterified with fatty acids at the sn-1 and sn-2 positions. The reaction starts from a glycerone phosphate (dihydroxyacetone phosphate) produced in glycolysis. The glycerone phosphate is transformed into an sn-glycerol 3-phosphate (glycerol 3 phosphate) by NADPH-driven glycerol-3-phosphate dehydrogenase. sn-Glycerol 3-phosphate is transformed to a 1-acyl-sn-glycerol 3-phosphate (lysophosphatidic acid). This can be achieved by an sn-glycerol-3-phosphate acyltransferase that interacts either with a long-chain acyl-CoA or with an acyl-[acp]. The 1-acyl-sn-glycerol 3-phosphate is transformed into a 1,2-diacyl-sn-glycerol 3-phosphate (phosphatidic acid) through a 1-acylglycerol-3-phosphate O-acyltransferase. This compound is then converted into a CPD-diacylglycerol through a CTP phosphatidate cytididyltransferase. CPD-diacylglycerol can be transformed either into an L-1-phosphatidylserine or an L-1-phosphatidylglycerol-phosphate through a phosphatidylserine synthase or a phosphatidylglycerophosphate synthase, respectively. The L-1-phosphatidylserine transforms into L-1-phosphatidylethanolamine through a phosphatidylserine decarboxylase. On the other hand, L-1-phosphatidylglycerol-phosphate gets transformed into an L-1-phosphatidyl-glycerol through a phosphatidylglycerophosphatase. These 2 products combine to produce a cardiolipin and an ethanolamine. The L-1 phosphatidyl-glycerol can also interact with cardiolipin synthase resulting in a glycerol and a cardiolipin.